One subsystem of AGORA 1.03 Citrobacter amalonaticus Y19, a genome-scale metabolic model of Citrobacter amalonaticus Y19: 20 reactions and 20 genes.

- L-aspartate(1-) + H2O + O2 => Hydrogen peroxide + Ammonium + Oxaloacetate in the cytosol. L-aspartate oxidase (EC 1.4.3.16, 1.4.3.2), encoded by g.240294.CDS.1778.
- L-aspartate(1-) + Fumarate => H+ + Iminoaspartate + Succinate in the cytosol. L-aspartate oxidase (EC 1.5.99), no gene assigned.
- Dihydroxyacetone phosphate + Iminoaspartate => 2 H2O + phosphate + quinolinate(2-) in the cytosol. quinolinate synthase (EC 2.5.1.72), encoded by g.240294.CDS.4852.
- 2 H+ + 5-Phospho-alpha-D-ribose 1-diphosphate + quinolinate(2-) => CO2 + Nicotinate D-ribonucleotide + Diphosphate in the cytosol. Nicotinate-Nucleotide Diphosphorylase (Carboxylating) (EC 2.4.2.19), encoded by g.240294.CDS.3554.
- ATP + H+ + Nicotinate D-ribonucleotide => Deamino-NAD+ + Diphosphate in the cytosol. Nicotinate-Nucleotide Adenylyltransferase (EC 2.7.7.1, 2.7.7.18), encoded by g.240294.CDS.2134 or g.240294.CDS.2134.
- ATP + Deamino-NAD+ + Ammonium => AMP + H+ + NAD+ + Diphosphate in the cytosol. NAD synthase (nh3) (EC 6.3.1.5, 6.3.5.1), encoded by g.240294.CDS.1803.
- ATP + Deamino-NAD+ + L-glutamine + H2O => AMP + L-glutamate(1-) + H+ + NAD+ + Diphosphate in the cytosol. NAD Synthase (Glutamine-Hydrolysing) (EC 6.3.5.1), no gene assigned.
- 5,6-Dimethylbenzimidazole + Nicotinate D-ribonucleotide => N1-(5-Phospho-alpha-D-ribosyl)-5,6-dimethylbenzimidazole + H+ + Nicotinate in the cytosol. Nicotinate-nucleotide dimethylbenzimidazole phosphoribosyltransferase (EC 2.4.2.21), encoded by g.240294.CDS.3723.
- H+ + Nicotinate + 5-Phospho-alpha-D-ribose 1-diphosphate => Nicotinate D-ribonucleotide + Diphosphate in the cytosol. NAPRTase (EC 2.4.2.11), encoded by g.240294.CDS.2819.
- H2O + Nicotinate D-ribonucleotide => Nicotinate D-ribonucleoside + phosphate in the cytosol. Nicotinate D-Ribonucleotide Phosphohydrolase (EC 3.1.3.-, 3.1.3.5), encoded by g.240294.CDS.1430 or g.240294.CDS.1052.
- H+ + Nicotinate + alpha-D-Ribose 1-phosphate <=> Nicotinate D-ribonucleoside + phosphate in the cytosol. nucleotide phosphatase (EC 2.4.2.1), encoded by g.240294.CDS.52 or g.240294.CDS.1708.
- L-aspartate(1-) + O2 => Hydrogen peroxide + H+ + Iminoaspartate in the cytosol. L-aspartate oxidase (EC 1.4.3.16), encoded by g.240294.CDS.1778.
- ATP + NAD+ => ADP + H+ + NADP+ in the cytosol. NAD Kinase (EC 2.7.1.23), encoded by g.240294.CDS.4483.
- dTTP + NAD+ => dTDP + H+ + NADP+ in the cytosol. NAD kinase (dTTP) (EC 2.7.1.23), encoded by g.240294.CDS.4483.
- ATP + H+ + NMN => NAD+ + Diphosphate in the cytosol. nicotinamide-nucleotide adenylyltransferase (EC 2.7.7.1, 2.7.7.18), encoded by g.240294.CDS.956 or g.240294.CDS.2134.
- ADP + H+ + NMN => ATP + N-Ribosylnicotinamide in the cytosol. NMN phosphatase, encoded by g.240294.CDS.956 or g.240294.CDS.3474.
- phosphate + N-Ribosylnicotinamide <=> H+ + Nicotinamide + alpha-D-Ribose 1-phosphate in the cytosol. Purine-Nucleoside Phosphorylase (EC 2.4.2, 2.4.2.1), encoded by g.240294.CDS.52 or g.240294.CDS.1708.
- H2O + Nicotinamide => Nicotinate + Ammonium in the cytosol. nicotinamidase (EC 3.5.1.19), encoded by g.240294.CDS.1297.
- NAD+ + NADPH <=> NADH + NADP+ in the cytosol. NAD(P) transhydrogenase (B-specific), encoded by g.240294.CDS.1236 or (g.240294.CDS.1543 or g.240294.CDS.1660) or (g.240294.CDS.1930 or g.240294.CDS.1084).
- 2 H+ [extracellular space] + NADH [cytosol] + NADP+ [cytosol] => 2 H+ [cytosol] + NAD+ [cytosol] + NADPH [cytosol]. NAD(P) transhydrogenase (EC 1.6.1.1), encoded by ((g.240294.CDS.1930 or g.240294.CDS.1084) and (g.240294.CDS.1660 or g.240294.CDS.1543)) or g.240294.CDS.1236.

Subsystem: NAD metabolism